blankName (saracardoso/Metabolic_Models): Bile acid biosynthesis (part 1 of 2)
Organism: Homo sapiens
230 reactions and 97 genes.

1. MAR01581, EC 1.14.13.17
   cholesterol + H+ + NADPH + O2 → 7alpha-hydroxycholesterol + H2O + NADP+  (endoplasmic reticulum)
   Genes: CYP7A1
   Evidence: PMID 1591235, 2106520, 7288293 Closed in the default model.

2. MAR01584, EC 1.1.1.181
   7alpha-hydroxycholesterol + NAD+ → 7alpha-hydroxycholest-4-en-3-one + H+ + NADH  (endoplasmic reticulum)
   Genes: HSD3B7 Closed in the default model.

3. MAR01589, EC 1.14.13.95
   7alpha-hydroxycholest-4-en-3-one + H+ + NADPH + O2 → 7alpha,12alpha-dihydroxycholest-4-en-3-one + H2O + NADP+  (endoplasmic reticulum)
   Genes: CYP8B1
   Evidence: PMID 1591235, 6806291 Closed in the default model.

4. MAR01590, EC 1.14.13.95
   7alpha-hydroxycholest-4-en-3-one + H+ + NADH + O2 → 7alpha,12alpha-dihydroxycholest-4-en-3-one + H2O + NAD+  (endoplasmic reticulum)
   Genes: CYP8B1 Closed in the default model.

5. MAR01585, EC 1.1.1.181
   7alpha-hydroxycholesterol + NADP+ → 7alpha-hydroxycholest-4-en-3-one + H+ + NADPH  (endoplasmic reticulum)
   Genes: HSD3B7
   Evidence: PMID 12679481 Closed in the default model.

6. MAR01595, EC 1.3.1.3, 1.3.99.6
   7alpha,12alpha-dihydroxycholest-4-en-3-one + H+ + NADPH → 7alpha,12alpha-dihydroxy-5beta-cholestan-3-one + NADP+  (cytosol)
   Genes: AKR1D1
   Evidence: PMID 7508385 Closed in the default model.

7. MAR01598, EC 1.1.1.50
   7alpha,12alpha-dihydroxy-5beta-cholestan-3-one + H+ + NADH → 5beta-cholestan-3alpha,7alpha,12alpha-triol + NAD+  (cytosol)
   Genes: AKR1C4
   Evidence: PMID 1591235, 3459552 Closed in the default model.

8. MAR01604, EC 1.14.13.15
   5beta-cholestan-3alpha,7alpha,12alpha-triol + H+ + NADPH + O2 → 5beta-cholestane-3alpha,7alpha,12alpha,26-tetrol + H2O + NADP+  (cytosol)
   Genes: CYP27A1
   Evidence: PMID 1591235, 271969, 4026854, 7077149 Closed in the default model.

9. MAR01608, EC 1.14.13.15
   5beta-cholestane-3alpha,7alpha,12alpha,26-tetrol + NAD+ → 3alpha,7alpha,12alpha-trihydroxy-5beta-cholestan-26-al + H+ + NADH  (cytosol)
   Genes: CYP27A1
   Evidence: PMID 1591235, 6338006 Closed in the default model.

10. MAR01611, EC 1.14.13.15
   3alpha,7alpha,12alpha-trihydroxy-5beta-cholestan-26-al + H2O + NAD+ → 3alpha,7alpha,12alpha-trihydroxy-5beta-cholestanate + 2 H+ + NADH  (cytosol)
   Genes: CYP27A1
   Evidence: PMID 1591235, 5723340, 5914340 Closed in the default model.

11. MAR01627, EC 6.2.1.7
   3alpha,7alpha,12alpha-trihydroxy-5beta-cholestanate + ATP + CoA → 25(R)THCA-CoA + AMP + PPi  (cytosol)
   Genes: SLC27A5 or SLC27A2
   Evidence: PMID 10479480, 10749848, 11980911

12. Aldehyde Dehydrogenase (NAD+) (MAR03815), EC 1.2.1.3
   3alpha,7alpha,12alpha-trihydroxy-5beta-cholestanate + 2 H+ + NADH → H2O + NAD+ + 3alpha,7alpha,12alpha-trihydroxy-5beta-cholestan-27-al  (cytosol)
   Genes: ALDH3A1 or ALDH9A1
   Evidence: PMID 1591235 Closed in the default model.

13. RE2626C (MAR03210)
   H2O + NADP+ + 3alpha,7alpha,12alpha-trihydroxy-5beta-cholestan-27-al → 3alpha,7alpha,12alpha-trihydroxy-5beta-cholestanate + 2 H+ + NADPH  (cytosol)
   Evidence: PMID 9210654, 9660774 Closed in the default model.

14. MAR01803, EC 1.14.13.15
   3alpha,7alpha,12alpha-trihydroxy-5beta-cholestan-26-al + H+ + NADH → 5beta-cholestane-3alpha,7alpha,12alpha,27-tetraol + NAD+  (cytosol)
   Genes: CYP27A1
   Evidence: PMID 9660774 Closed in the default model.

15. MAR01804, EC 1.14.13.-
   5beta-cholestane-3alpha,7alpha,12alpha,27-tetraol + H+ + NADPH + O2 → 5beta-cholestane-3alpha,7alpha,12alpha,27,27-pentaol + H2O + NADP+  (cytosol)
   Genes: CYP2E1 or CYP27A1
   Evidence: PMID 9210654, 9660774 Closed in the default model.

16. RE3252C (MAR03774)
   5beta-cholestane-3alpha,7alpha,12alpha,27,27-pentaol → H2O + 3alpha,7alpha,12alpha-trihydroxy-5beta-cholestan-27-al  (cytosol)
   Evidence: PMID 9210654, 9660774 Closed in the default model.

17. RE3251C (MAR03766)
   5beta-cholestane-3alpha,7alpha,12alpha,26-tetrol + H+ + NADPH + O2 → 5beta-cholestane-3alpha,7alpha,12alpha,27,27-pentaol + H2O + NADP+  (cytosol)
   Evidence: PMID 9210654, 9660774 Closed in the default model.

18. MAR01599, EC 1.1.1.50, 1.1.1.213
   7alpha,12alpha-dihydroxy-5beta-cholestan-3-one + H+ + NADPH → 5beta-cholestan-3alpha,7alpha,12alpha-triol + NADP+  (cytosol)
   Genes: AKR1C2 or AKR1C1 or AKR1C3 or AKR1C4
   Evidence: PMID 1591235, 3459552 Closed in the default model.

19. MAR01605, EC 1.14.13.15
   5beta-cholestan-3alpha,7alpha,12alpha-triol + H+ + NADPH + O2 → 5beta-cholestane-3alpha,7alpha,12alpha,26-tetrol + H2O + NADP+  (mitochondria)
   Genes: CYP27A1
   Evidence: PMID 1708392, 2019602, 9660774 Closed in the default model.

20. MAR01609, EC 1.14.13.15
   5beta-cholestane-3alpha,7alpha,12alpha,26-tetrol + NAD+ → 3alpha,7alpha,12alpha-trihydroxy-5beta-cholestan-26-al + H+ + NADH  (mitochondria)
   Genes: CYP27A1 Closed in the default model.

21. MAR01613, EC 1.14.13.15
   3alpha,7alpha,12alpha-trihydroxy-5beta-cholestan-26-al + NADH + O2 → 3alpha,7alpha,12alpha-trihydroxy-5beta-cholestanate + H2O + NAD+  (mitochondria)
   Genes: CYP27A1 Closed in the default model.

22. Aldehyde Dehydrogenase (NAD+) (MAR03817), EC 1.2.1.3
   3alpha,7alpha,12alpha-trihydroxy-5beta-cholestanate + 2 H+ + NADH → 3alpha,7alpha,12alpha-trihydroxy-5beta-cholestan-27-al + H2O + NAD+  (mitochondria)
   Genes: ALDH2 or ALDH1B1 or ALDH7A1
   Evidence: PMID 1591235 Closed in the default model.

23. MAR01806, EC 1.14.13.15
   3alpha,7alpha,12alpha-trihydroxy-5beta-cholestan-27-al + H+ + NADH → 5beta-cholestane-3alpha,7alpha,12alpha,27-tetraol + NAD+  (mitochondria)
   Genes: CYP27A1
   Evidence: PMID 9660774 Closed in the default model.

24. MAR01805, EC 1.14.13.-
   5beta-cholestane-3alpha,7alpha,12alpha,27-tetraol + H+ + NADPH + O2 → 5beta-cholestane-3alpha,7alpha,12alpha,27,27-pentaol + H2O + NADP+  (mitochondria)
   Genes: CYP2E1 or CYP27A1
   Evidence: PMID 9210654, 9660774 Closed in the default model.

25. MAR01807, EC 1.14.13.15
   3alpha,7alpha,12alpha-trihydroxy-5beta-cholestan-27-al + H2O → 5beta-cholestane-3alpha,7alpha,12alpha,27,27-pentaol  (mitochondria)
   Genes: CYP27A1
   Evidence: PMID 9210654, 9660774 Closed in the default model.

26. RE2626M (MAR03214)
   3alpha,7alpha,12alpha-trihydroxy-5beta-cholestan-27-al + H2O + NADP+ → 3alpha,7alpha,12alpha-trihydroxy-5beta-cholestanate + 2 H+ + NADPH  (mitochondria)
   Genes: CYP27A1
   Evidence: PMID 9210654, 9660774 Closed in the default model.

27. MAR01614, EC 1.14.13.15
   3alpha,7alpha,12alpha-trihydroxy-5beta-cholestan-26-al + NADPH + O2 → 3alpha,7alpha,12alpha-trihydroxy-5beta-cholestanate + H2O + NADP+  (mitochondria)
   Genes: CYP27A1
   Evidence: PMID 1708392, 9660774 Closed in the default model.

28. MAR01610, EC 1.14.13.15
   5beta-cholestane-3alpha,7alpha,12alpha,26-tetrol + NADP+ → 3alpha,7alpha,12alpha-trihydroxy-5beta-cholestan-26-al + H+ + NADPH  (mitochondria)
   Genes: CYP27A1
   Evidence: PMID 1708392, 9660774 Closed in the default model.

29. RE2625M (MAR03209), EC 1.14.13.67
   5beta-cholestane-3alpha,7alpha,12alpha,26-tetrol + NAD+ → 3alpha,7alpha,12alpha-trihydroxy-5beta-cholestan-27-al + H+ + NADH  (mitochondria)
   Genes: CYP27A1
   Evidence: PMID 9660774 Closed in the default model.

30. RE3251M (MAR03768)
   5beta-cholestane-3alpha,7alpha,12alpha,26-tetrol + H+ + NADPH + O2 → 5beta-cholestane-3alpha,7alpha,12alpha,27,27-pentaol + H2O + NADP+  (mitochondria)
   Genes: CYP27A1
   Evidence: PMID 9210654, 9660774 Closed in the default model.

31. MAR01624, EC 6.2.1.7
   3alpha,7alpha,12alpha-trihydroxy-5beta-cholestanate + ATP + CoA → 25(R)THCA-CoA + AMP + PPi  (endoplasmic reticulum)
   Genes: SLC27A5 or SLC27A2
   Evidence: PMID 10198260, 3183523, 8301225 Closed in the default model.

32. MAR01625, EC 6.2.1.7
   3alpha,7alpha,12alpha-trihydroxy-5beta-cholestanate + ATP + CoA → 25(R)THCA-CoA + AMP + PPi  (peroxisome)
   Genes: SLC27A5 or SLC27A2 Closed in the default model.

33. MAR01632, EC 5.1.99.4
   25(R)THCA-CoA → 25(S)THCA-CoA  (peroxisome)
   Genes: AMACR
   Evidence: PMID 11864182, 11060344, 10709654, 11060344, 11060344

34. MAR01638, EC 1.3.3.6, 1.17.99.-
   25(S)THCA-CoA + FADH2 + O2 → 3alpha,7alpha,12alpha-trihydroxy-5beta-cholest-24-enoyl-CoA + FAD + 2 H2O  (peroxisome)
   Genes: ACOX3 or ACOX1

35. MAR01642, EC 4.2.1.107
   3alpha,7alpha,12alpha-trihydroxy-5beta-cholest-24-enoyl-CoA + H2O → (24R,25R)3alpha,7alpha,12alpha,24-tetrahydroxy-5beta-cholestanoyl-CoA  (peroxisome)
   Genes: ACAA1 and EHHADH and HSD17B4
   Evidence: PMID 8902629

36. MAR01646, EC 1.1.1.35, 1.1.1.211
   (24R,25R)3alpha,7alpha,12alpha,24-tetrahydroxy-5beta-cholestanoyl-CoA + NAD+ → 3alpha,7alpha,12alpha-trihydroxy-5beta-24-oxocholestanoyl-CoA + H+ + NADH  (peroxisome)
   Genes: ACAA1 and EHHADH and HSD17B4
   Evidence: PMID 11330072

37. MAR01652, EC 2.3.1.176, 2.3.1.16
   3alpha,7alpha,12alpha-trihydroxy-5beta-24-oxocholestanoyl-CoA + CoA → choloyl-CoA + propanoyl-CoA  (peroxisome)
   Genes: ACAA1 or SCP2 or MYO5B
   Evidence: PMID 1121274, 11356164, 6378901

38. MAR01663, EC 3.1.2.27
   choloyl-CoA + H2O → cholate + CoA + H+  (peroxisome)
   Genes: ACOT8
   Evidence: PMID 11454857, 10944470, 10817395, 11673457 Closed in the default model.

39. MAR01667, EC 2.3.1.65
   choloyl-CoA + taurine → CoA + taurocholate  (peroxisome)
   Genes: BAAT
   Evidence: PMID 10884298, 12239217, 12543708, 15026425, 3741411, 6884990

40. Bile Acid Coenzyme A: Amino Acid N-Acyltransferase (MAR00083), EC 2.3.1.65
   choloyl-CoA + glycine → CoA + glycocholate  (peroxisome)
   Genes: BAAT Closed in the default model.

41. Hydroxysteroid (17-Beta) Dehydrogenase 4 (MAR01458), EC 3.10.1.1
   3alpha,7alpha,12alpha-trihydroxy-5beta-cholest-24-enoyl-CoA + H+ + NADPH + O2 → 3alpha,7alpha,12alpha-trihydroxy-5beta-24-oxocholestanoyl-CoA + H2O + NADP+  (peroxisome)
   Genes: HSD17B4

42. MAR01639, EC 1.3.3.6, 1.17.99.-
   25(S)THCA-CoA + O2 → 3alpha,7alpha,12alpha-trihydroxy-5beta-cholest-24-enoyl-CoA + H2O2  (peroxisome)
   Genes: ACOX3 or ACOX1
   Evidence: PMID 11356170, 8943006

43. MAR01635, EC 5.1.99.4
   25(R)THCA-CoA → 25(S)THCA-CoA  (mitochondria)
   Genes: AMACR
   Evidence: PMID 11864182, 11060344, 10709654, 11060344, 11060344

44. MAR01637, EC 1.3.3.6, 1.17.99.-
   25(S)THCA-CoA + O2 → 3alpha,7alpha,12alpha-trihydroxy-5beta-cholest-24-enoyl-CoA + H2O2  (mitochondria)
   Genes: ACOX3 or ACOX1
   Evidence: PMID 10709654

45. MAR01653, EC 2.3.1.176, 2.3.1.16
   3alpha,7alpha,12alpha-trihydroxy-5beta-24-oxocholestanoyl-CoA + CoA → choloyl-CoA + propanoyl-CoA  (mitochondria)
   Genes: ACAA1 or SCP2 or MYO5B
   Evidence: PMID 1121274, 11356164, 6378901

46. MAR01662, EC 3.1.2.27
   choloyl-CoA + H2O → cholate + CoA + H+  (mitochondria)
   Genes: ACOT8
   Evidence: PMID 11454857, 10944470, 10817395, 11673457

47. MAR03799, EC 3.1.2.2
   H2O + propanoyl-CoA → CoA + H+ + propanoate  (mitochondria)
   Genes: ACOT7 or ACOT2 or BAAT or ACOT4 or ACOT1 or ACOT6
   Evidence: PMID 11013297, 11013297 Closed in the default model.

48. MAR01659
   ATP [cytosol] + choloyl-CoA [cytosol] + H2O [cytosol] → ADP [cytosol] + choloyl-CoA [peroxisome] + H+ [cytosol] + Pi [cytosol]
   Genes: IDH3G or PDZD4 or ABCD1 or SLC6A8 or PNCK or DUSP9 or SSR4 or SRPK3 or BCAP31 or PLXNB3 or L1CAM
   Evidence: PMID 18619829 Closed in the default model.

49. MAR01660, EC 3.1.2.27
   choloyl-CoA + H2O → cholate + CoA + H+  (cytosol)
   Genes: ACOT8
   Evidence: PMID 10884298 Closed in the default model.

50. MAR01830, EC 1.14.13.17
   cholate + H2O + NADP+ → 3alpha,12alpha-dihydroxy-5beta-cholanate + H+ + NADPH + O2  (cytosol)
   Genes: CYP7A1
   Evidence: PMID 12393855, 11344576

51. MAR01832, EC 6.2.1.7
   3alpha,12alpha-dihydroxy-5beta-cholanate + ATP + CoA ⇌ AMP + deoxycholoyl-CoA + PPi  (cytosol)
   Genes: SLC27A5 or SLC27A2
   Evidence: PMID 6639941

52. MAR01835, EC 2.3.1.65
   CoA + H+ + taurodeoxycholate ⇌ deoxycholoyl-CoA + taurine  (cytosol)
   Genes: BAAT
   Evidence: PMID 11980911, 11980911, 10884298

53. MAR10069
   deoxycholoyl-CoA + glycine → CoA + glycodeoxycholate  (cytosol) Closed in the default model.

54. Glycodeoxycholic acid sulfotransferase (MAR12242), EC 2.8.2.14
   glycodeoxycholate + PAPS → H+ + PAP + Glycodeoxycholic acid 3-sulfate  (cytosol)
   Genes: SULT2A1
   Evidence: PMID 16949895, 19131563, 25210150 Closed in the default model.

55. MAR01843, EC 2.8.2.14
   PAPS + taurolithocholate ⇌ H+ + PAP + sulfotaurolithocholate  (cytosol)
   Genes: SULT2A1

56. MAR01668, EC 2.3.1.65
   choloyl-CoA + taurine → CoA + taurocholate  (cytosol)
   Genes: BAAT
   Evidence: PMID 10884298, 12239217, 12543708, 15026425, 3741411, 6884990 Closed in the default model.

57. Taurocholic acid sulfotransferase (MAR12286), EC 2.8.2.14
   PAPS + taurocholate → H+ + PAP + Taurocholic acid 3-sulfate  (cytosol)
   Genes: SULT2A1
   Evidence: PMID 16949895, 19131563, 25210150 Closed in the default model.

58. MAR01723, EC 2.3.1.65
   chenodeoxycholoyl-CoA + taurine → CoA + taurochenodeoxycholate  (cytosol)
   Genes: BAAT
   Evidence: PMID 12810727, 6884990

59. Taurochenodeoxycholic acid 6alpha-hydroxylase (MAR12289), EC 1.14.13.97
   NADPH + O2 + taurochenodeoxycholate → H2O + NADP+ + Taurohyocholic acid; N-(3alpha,6alpha,7alpha-Trihydroxy-5beta-cholan-24-oyl)taurine  (cytosol)
   Genes: CYP3A4
   Evidence: PMID 10216279, 17263554 Closed in the default model.

60. Taurochenodeoxycholic acid sulfotransferase (MAR12290), EC 2.8.2.14
   PAPS + taurochenodeoxycholate → H+ + PAP + Taurochenodeoxycholic acid 3-sulfate  (cytosol)
   Genes: SULT2A1
   Evidence: PMID 16949895, 19131563, 25210150 Closed in the default model.

61. MAR01841, EC 6.2.1.-, 2.3.1.65
   AMP + H+ + PPi + taurolithocholate ⇌ ATP + lithocholate + taurine  (cytosol)
   Genes: BAAT
   Evidence: PMID 11980911, 11980911

62. MAR01838, EC 1.14.13.97
   2 H+ + lithocholate + NADPH + O2 → H2O + hyodeoxycholate + NADP+  (cytosol)
   Genes: CYP3A4

63. UDP-Glucuronosyltransferase (UGT) cytosolic (hyodeoxycholic acid) (MAR12254), EC 2.4.1.17
   hyodeoxycholate + UDP-glucuronate → H+ + UDP + Hyodeoxycholic acid-24glucuronide, HDCA-24G  (cytosol)
   Genes: UGT2A3 or UGT2A1 or UGT1A3
   Evidence: PMID 10529008, 8244999, 21995321, 23756265 Closed in the default model.

64. UDP-Glucuronosyltransferase (UGT) cytosolic (hyodeoxycholic acid) (MAR12258), EC 2.4.1.17
   hyodeoxycholate + UDP-glucuronate → H+ + UDP + Hyodeoxycholic acid-6glucuronide, HDCA-6G  (cytosol)
   Genes: UGT2A3 or UGT2B4 or UGT2B7 or UGT2A1
   Evidence: PMID 10529008, 8244999, 23756265 Closed in the default model.

65. MAR10121, EC 6.2.1.7
   ATP + CoA + hyodeoxycholate → AMP + H+ + PPi + hyodeoxycholoyl-CoA  (cytosol)

66. MAR10122
   H2O + hyodeoxycholoyl-CoA → CoA + hyodeoxycholate  (cytosol) Closed in the default model.

67. MAR10123
   taurine + hyodeoxycholoyl-CoA → CoA + H+ + tauro-hyodeoxycholic acid  (cytosol) Closed in the default model.

68. MAR10124
   glycine + hyodeoxycholoyl-CoA → CoA + H+ + glycohyodeoxycholic acid  (cytosol)

69. MAR01839, EC 1.14.13.95
   H+ + lithocholate + NADPH + O2 → 3alpha,12alpha-dihydroxy-5beta-cholanate + H2O + NADP+  (cytosol)
   Genes: CYP8B1
   Evidence: PMID 11980911 Closed in the default model.

70. MAR01834, EC 3.5.1.24
   3alpha,12alpha-dihydroxy-5beta-cholanate + glycine + H+ → glycodeoxycholate + H2O  (cytosol) Closed in the default model.

71. 3-dehydro-deoxycholic acid formation (MAR12154), EC 1.14.13.97
   3alpha,12alpha-dihydroxy-5beta-cholanate + H+ + NADPH + O2 → 2 H2O + NADP+ + 3-dehydro-Deoxycholate  (cytosol)
   Genes: CYP3A4
   Evidence: PMID 15708356, 17263554 Closed in the default model.

72. UDP-Glucuronosyltransferase (UGT) cytosolic (deoxycholic acid) (MAR12187), EC 2.4.1.17
   3alpha,12alpha-dihydroxy-5beta-cholanate + UDP-glucuronate → UDP + Deoxycholic acid-24glucuronide, CDA-24G  (cytosol)
   Genes: UGT2B7 or UGT2A1
   Evidence: PMID 23756265, 21995321 Closed in the default model.

73. UDP-Glucuronosyltransferase (UGT) cytosolic (deoxycholic acid) (MAR12191), EC 2.4.1.17
   3alpha,12alpha-dihydroxy-5beta-cholanate + UDP-glucuronate → UDP + Deoxycholic acid-3glucuronide, CDA-3G  (cytosol)
   Genes: UGT2B7 or UGT2A1
   Evidence: PMID 23756265, 21995321 Closed in the default model.

74. Deoxycholic acid sulfotransferase (MAR12197), EC 2.8.2.14
   3alpha,12alpha-dihydroxy-5beta-cholanate + PAPS → H+ + PAP + Deoxycholic acid 3-sulfate  (cytosol)
   Genes: SULT2A1
   Evidence: PMID 16949895, 19131563, 25210150 Closed in the default model.

75. MAR01844, EC 6.2.1.-, 2.3.1.65
   AMP + glycolithocholate + H+ + PPi ⇌ ATP + glycine + lithocholate  (cytosol)
   Genes: BAAT
   Evidence: PMID 11980911, 11980911

76. MAR01670, EC 2.3.1.65
   choloyl-CoA + glycine → CoA + glycocholate  (cytosol)
   Genes: BAAT
   Evidence: PMID 10884298, 12239217, 12543708, 15026425, 3741411, 6884990

77. Glycocholic acid sulfotransferase (MAR12236), EC 2.8.2.14
   glycocholate + PAPS → H+ + PAP + Glycocholic acid 3-sulfate  (cytosol)
   Genes: SULT2A1
   Evidence: PMID 16949895, 19131563, 25210150 Closed in the default model.

78. MAR01722, EC 2.3.1.65
   chenodeoxycholoyl-CoA + glycine → CoA + glycochenodeoxycholate  (cytosol)
   Genes: BAAT
   Evidence: PMID 12810727, 6884990 Closed in the default model.

79. Glycochenodeoxycholic acid sulfotransferase (MAR12239), EC 2.8.2.14
   glycochenodeoxycholate + PAPS → H+ + PAP + Glycochenodeoxycholic acid 3-sulfate  (cytosol)
   Genes: SULT2A1
   Evidence: PMID 16949895, 19131563, 25210150 Closed in the default model.

80. Formation of Glycoursodeoxycholate (MAR10446)
   glycine + Ursodeoxycholyl Coenzyme A → CoA + glycoursodeoxycholate  (cytosol)
   Genes: BAAT
   Evidence: PMID 11344576, 6631218

81. Transport of Bile Acid, Glycoursodeoxycholate, Active Transport (MAR10452)
   ATP [cytosol] + glycoursodeoxycholate [cytosol] + H2O [cytosol] → ADP [cytosol] + glycoursodeoxycholate [extracellular] + H+ [cytosol] + Pi [cytosol]
   Genes: ABCB11 or ABCC3 or ABCC11
   Evidence: PMID 19498215 Closed in the default model.

82. Glycoursodeoxycholic acid sulfotransferase (MAR12245), EC 2.8.2.14
   glycoursodeoxycholate + PAPS → H+ + PAP + Glycoursodeoxycholic acid 3-sulfate  (cytosol)
   Genes: SULT2A1
   Evidence: PMID 16949895, 19131563, 25210150 Closed in the default model.

83. MAR10108
   glycine + hyocholoyl-CoA → CoA + H+ + glycohyocholic acid  (cytosol)
   Evidence: PMID 12810727, 6884990

84. MAR10114
   glycine + dehydrocholoyl-CoA → CoA + H+ + glycodehydrocholic acid  (cytosol)
   Evidence: PMID 12810727, 6884990

85. MAR10131
   glycine + ursodeoxycholoyl-CoA → CoA + glycoursodeoxycholate  (cytosol) Closed in the default model.

86. 3-dehydro-lithocholic acid formation (MAR12158), EC 1.14.13.97
   H+ + lithocholate + NADPH + O2 → 2 H2O + NADP+ + 3-dehydro-Lithocholate  (cytosol)
   Genes: CYP3A4
   Evidence: PMID 15708356, 17263554 Closed in the default model.

87. UDP-Glucuronosyltransferase (UGT) cytosolic (lithocholic acid) (MAR12272), EC 2.4.1.17
   lithocholate + UDP-glucuronate → UDP + Lithocholic acid-24glucuronide, CDCA-24G  (cytosol)
   Genes: UGT2A3 or UGT2B7 or UGT2A1 or UGT1A3
   Evidence: PMID 17058234, 23756265, 25210150 Closed in the default model.

88. UDP-Glucuronosyltransferase (UGT) cytosolic (lithocholic acid) (MAR12276), EC 2.4.1.17
   lithocholate + UDP-glucuronate → UDP + Lithocholic acid-3glucuronide, CDCA-3G  (cytosol)
   Genes: UGT2A3 or UGT2B7 or UGT2A1
   Evidence: PMID 17058234, 23756265, 25210150, 16749861, 10529008, 21995321 Closed in the default model.

89. Lithocholic acid sulfotransferase (MAR12282), EC 2.8.2.14
   lithocholate + PAPS → H+ + PAP + Lithocholic acid 3-sulfate  (cytosol)
   Genes: SULT2A1
   Evidence: PMID 16949895, 19131563, 25210150 Closed in the default model.

90. Formation of Tauroursodeoxycholate (MAR10445)
   taurine + Ursodeoxycholyl Coenzyme A → CoA + tauroursodeoxycholate  (cytosol)
   Genes: BAAT
   Evidence: PMID 11344576, 6631218 Closed in the default model.

91. Transport of Bile Acid, Tauroursodeoxycholate, Active Transport (MAR10451)
   ATP [cytosol] + H2O [cytosol] + tauroursodeoxycholate [cytosol] → ADP [cytosol] + H+ [cytosol] + Pi [cytosol] + tauroursodeoxycholate [extracellular]
   Genes: ABCB11 or ABCC3 or ABCC11
   Evidence: PMID 19498215 Closed in the default model.

92. Tauroursodeoxycholic acid sulfotransferase (MAR12299), EC 2.8.2.14
   PAPS + tauroursodeoxycholate → H+ + PAP + Tauroursodeoxycholic acid 3-sulfate  (cytosol)
   Genes: SULT2A1
   Evidence: PMID 16949895, 19131563, 25210150 Closed in the default model.

93. MAR10099
   taurine + omega-muricholoyl-CoA → CoA + H+ + tauro-omega-muricholic acid  (cytosol)
   Evidence: PMID 12810727, 6884990

94. MAR10107
   taurine + hyocholoyl-CoA → CoA + H+ + taurohyocholic acid  (cytosol)
   Evidence: PMID 12810727, 6884990

95. MAR10113
   taurine + dehydrocholoyl-CoA → CoA + H+ + taurodehydrocholic acid  (cytosol)
   Evidence: PMID 12810727, 6884990

96. MAR10130
   taurine + ursodeoxycholoyl-CoA → CoA + tauroursodeoxycholate  (cytosol)

97. 3-dehydrocholic acid formation (MAR12145), EC 1.14.13.97
   cholate + H+ + NADPH + O2 → 2 H2O + NADP+ + 3-Dehydrocholic acid; 3oxo-7alpha,12alpha-Dihydroxy-5beta-cholan-24-oic acid  (cytosol)
   Genes: CYP3A4
   Evidence: PMID 15708356, 17263554 Closed in the default model.

98. UDP-Glucuronosyltransferase (UGT) cytosolic (cholic acid) (MAR12167), EC 2.4.1.17
   cholate + UDP-glucuronate → UDP + Cholic acid-24glucuronide, CA-24G  (cytosol)
   Genes: UGT2A1
   Evidence: PMID 10529008, 8244999, 21995321, 23756265 Closed in the default model.

99. Cholic acid sulfotransferase (MAR12173), EC 2.8.2.14
   cholate + PAPS → H+ + PAP + Cholic acid 3-sulfate  (cytosol)
   Genes: SULT2A1
   Evidence: PMID 16949895, 19131563, 25210150 Closed in the default model.

100. MAR01673, EC 1.3.1.3, 1.3.99.6
   7alpha-hydroxycholest-4-en-3-one + H+ + NADPH → 7alpha-hydroxy-5beta-cholestan-3-one + NADP+  (cytosol)
   Genes: AKR1D1
   Evidence: PMID 7508385 Closed in the default model.

101. MAR01676, EC 1.1.1.213, 1.1.1.50
   7alpha-hydroxy-5beta-cholestan-3-one + H+ + NADPH → 5beta-cholestane-3alpha,7alpha-diol + NADP+  (cytosol)
   Genes: AKR1C2 or AKR1C1 or AKR1C3 or AKR1C4
   Evidence: PMID 1554355, 1591235, 3459552 Closed in the default model.

102. MAR01681, EC 1.14.13.15
   5beta-cholestane-3alpha,7alpha-diol + H+ + NADPH + O2 → 5beta-cholestane-3alpha,7alpha,26-triol + H2O + NADP+  (cytosol)
   Genes: CYP27A1
   Evidence: PMID 1708392, 2019602, 9660774 Closed in the default model.

103. RE1826C (MAR02935), EC 1.1.1.1
   5beta-cholestane-3alpha,7alpha-diol + H+ + NADPH + O2 → H2O + NADP+ + 5beta-cholestane-3alpha,7alpha,27-triol  (cytosol)
   Evidence: PMID 11454857 Closed in the default model.

104. RE1804C (MAR02883), EC 1.5.3.11
   NAD+ + 5beta-cholestane-3alpha,7alpha,27-triol → 3alpha,7alpha-dihydroxy-5beta-cholestan-26-al + H+ + NADH  (cytosol)
   Evidence: PMID 9660774 Closed in the default model.

105. MAR01684, EC 1.1.1.1
   3alpha,7alpha-dihydroxy-5beta-cholestan-26-al + H+ + NADH → 5beta-cholestane-3alpha,7alpha,26-triol + NAD+  (cytosol)
   Genes: ADHFE1 or ADH6 or ADH1A or ADH7 or ADH1B or ADH5 or ADH4 or ADH1C
   Evidence: PMID 5487878, 6338006, 6379302 Closed in the default model.

106. MAR01692, EC 1.2.1.3
   3alpha,7alpha-dihydroxy-5beta-cholestan-26-al + H2O + NAD+ → 3alpha,7alpha-dihydroxy-5beta-cholestanate + 2 H+ + NADH  (cytosol)
   Genes: ALDH3A2 or ALDH2 or ALDH1B1 or ALDH9A1 or ALDH7A1
   Evidence: PMID 11182138, 8155713, 9538213 Closed in the default model.

107. MAR01697, EC 6.2.1.28, 6.2.1.7
   3alpha,7alpha-dihydroxy-5beta-cholestanate + ATP + CoA → 25(R)DHCA-CoA + AMP + PPi  (cytosol)
   Genes: SLC27A5 or SLC27A2
   Evidence: PMID 10479480, 10749848, 11980911

108. Propionyl Coenzyme A C2-Trimethyltridecanoyltransferase (MAR02941), EC 2.3.1.154
   25(R)DHCA-CoA + CoA + O2 → chenodeoxycholoyl-CoA + H2O + propanoyl-CoA  (cytosol)
   Evidence: PMID 10706581 Closed in the default model.

109. MAR01718, EC 3.1.2.2
   chenodeoxycholoyl-CoA + H2O → chenodiol + CoA + H+  (cytosol)
   Genes: ACOT7 or ACOT2 or BAAT or ACOT4 or ACOT1 or ACOT6
   Evidence: PMID 11673457, 11454857, 10944470, 10817395 Closed in the default model.

110. MAR01726, EC 6.2.1.7
   AMP + chenodeoxycholoyl-CoA + PPi ⇌ ATP + chenodiol + CoA  (cytosol)
   Genes: SLC27A5 or SLC27A2
   Evidence: PMID 10749848, 10884298, 15026425, 438652, 6173037

111. MAR01729, EC 2.8.2.14
   chenodiol + PAPS → H+ + PAP + sulfochenodeoxycholate  (cytosol)
   Genes: SULT2A1

112. MAR01730, EC 3.1.6.2
   H2O + sulfochenodeoxycholate → chenodiol + H+ + sulfate  (cytosol)
   Genes: STS
   Evidence: PMID 1606923, 10049998 Closed in the default model.

113. RE1807C (MAR02889), EC 5.3.3.8
   3alpha,7alpha-dihydroxy-5beta-cholestan-26-al + H2O + NADP+ → 3alpha,7alpha-dihydroxy-5beta-cholestanate + 2 H+ + NADPH  (cytosol)
   Evidence: PMID 9660774 Closed in the default model.

114. MAR01678, EC 1.1.1.50
   7alpha-hydroxy-5beta-cholestan-3-one + H+ + NADH → 5beta-cholestane-3alpha,7alpha-diol + NAD+  (cytosol)
   Genes: AKR1C4
   Evidence: PMID 1554355, 1591235, 3459552 Closed in the default model.

115. MAR01682, EC 1.14.13.15
   5beta-cholestane-3alpha,7alpha-diol + H+ + NADPH + O2 → 5beta-cholestane-3alpha,7alpha,26-triol + H2O + NADP+  (mitochondria)
   Genes: CYP27A1
   Evidence: PMID 1708392, 2019602, 9660774 Closed in the default model.

116. MAR01685, EC 1.14.13.15
   5beta-cholestane-3alpha,7alpha,26-triol + NADP+ → 3alpha,7alpha-dihydroxy-5beta-cholestan-26-al + H+ + NADPH  (mitochondria)
   Genes: CYP27A1
   Evidence: PMID 1708392, 9660774 Closed in the default model.